modelGb1_bin20 (Angione-Lab/XTREAM-WP2-metabolic-modelling): Oxidative Phosphorylation
Organism: an organism or community that the file does not name
18 reactions and 15 genes.
The model file names no subsystems; reactions are grouped by the subsystem or pathway that their identifiers have in BiGG, VMH, KEGG or MetaCyc, so a group may be only a fragment of its pathway.

1. Glucose dehydrogenase (ubiquinone-8 as acceptor) (periplasm)
   D-Glucose [periplasm] + H2O [periplasm] + Ubiquinone-8 [cytosol] → D-Gluconate [periplasm] + H+ [periplasm] + Ubiquinol-8 [cytosol]
   Genes: NODE_114026_length_1470_cov_20_951237

2. D-lactate dehydrogenase
   D-Lactate + Ubiquinone-8 → Pyruvate + Ubiquinol-8  (cytosol)
   Genes: NODE_11650_length_5710_cov_28_934571

3. NADH dehydrogenase (ubiquinone-8 & 3 protons) (periplasm), EC 1.6.5.3
   4 H+ [cytosol] + NADH [cytosol] + Ubiquinone-8 [cytosol] → 3 H+ [periplasm] + NAD+ [cytosol] + Ubiquinol-8 [cytosol]
   Genes: NODE_81876_length_1817_cov_30_374007 or (NODE_12902_length_5396_cov_29_650253 and NODE_81876_length_1817_cov_30_374007)

4. NADH dehydrogenase (demethylmenaquinone-8 & 3 protons) (periplasm), EC 1.6.5.3
   2-Demethylmenaquinone 8 [cytosol] + 4 H+ [cytosol] + NADH [cytosol] → 2-Demethylmenaquinol 8 [cytosol] + 3 H+ [periplasm] + NAD+ [cytosol]
   Genes: NODE_81876_length_1817_cov_30_374007 or (NODE_12902_length_5396_cov_29_650253 and NODE_81876_length_1817_cov_30_374007)

5. NADH dehydrogenase (ubiquinone-8 )
   H+ + NADH + Ubiquinone-8 → NAD+ + Ubiquinol-8  (cytosol)
   Genes: NODE_117847_length_1439_cov_32_681358 or NODE_81876_length_1817_cov_30_374007

6. NADH dehydrogenase (demethylmenaquinone-8 & 0 protons)
   2-Demethylmenaquinone 8 + H+ + NADH → 2-Demethylmenaquinol 8 + NAD+  (cytosol)
   Genes: NODE_81876_length_1817_cov_30_374007 or (NODE_12902_length_5396_cov_29_650253 and NODE_191013_length_1042_cov_26_455927 and NODE_81876_length_1817_cov_30_374007)

7. NADPH Quinone Reductase (Ubiquinone-8)
   H+ + NADPH + Ubiquinone-8 → NADP+ + Ubiquinol-8  (cytosol)
   Genes: NODE_178432_length_1092_cov_28_083896

8. NAD transhydrogenase, EC 1.6.1.1, 1.6.1.2, 1.6.1.3
   NAD+ + NADPH → NADH + NADP+  (cytosol)
   Genes: NODE_135324_length_1314_cov_31_409849

9. Nitrate reductase (Ubiquinol-8)
   2 H+ [cytosol] + Nitrate [cytosol] + Ubiquinol-8 [cytosol] → H2O [cytosol] + 2 H+ [extracellular space] + Nitrite [cytosol] + Ubiquinone-8 [cytosol]
   Genes: NODE_6227_length_8013_cov_28_077532

10. Nitrite Reductase (NADH), EC 1.7.1.15, 1.7.1.4
   5 H+ + 3 NADH + Nitrite → 2 H2O + 3 NAD+ + Ammonium  (cytosol)
   Genes: NODE_130155_length_1348_cov_28_102862

11. Nitrate reductase (Ubiquinol-8) (periplasm)
   2 H+ [cytosol] + Nitrate [cytosol] + Ubiquinol-8 [cytosol] → H2O [cytosol] + 2 H+ [periplasm] + Nitrite [cytosol] + Ubiquinone-8 [cytosol]
   Genes: NODE_6227_length_8013_cov_28_077532

12. Polyphosphate kinase
   ATP + Diphosphate → ADP + Inorganic triphosphate  (cytosol)
   Genes: NODE_28168_length_3450_cov_29_007364

13. Succinate dehydrogenase (irreversible)
   Ubiquinone-8 + Succinate → Fumarate + Ubiquinol-8  (cytosol)
   Genes: NODE_88931_length_1724_cov_29_016777 or (NODE_53438_length_2356_cov_30_764016 and NODE_88931_length_1724_cov_29_016777)

14. Thioredoxin reductase (NADPH), EC 1.6.4.5, 1.8.1.9
   H+ + NADPH + Oxidized thioredoxin → NADP+ + Reduced thioredoxin  (cytosol)
   Genes: NODE_42850_length_2694_cov_28_488822 or NODE_68639_length_2027_cov_18_779412 or (NODE_42850_length_2694_cov_28_488822 and NODE_68639_length_2027_cov_18_779412)

15. NADH dehydrogenase (menaquinone-8 & 0 protons)
   H+ + Menaquinone 8 + NADH → Menaquinol 8 + NAD+  (cytosol)
   Genes: NODE_81876_length_1817_cov_30_374007 or (NODE_12902_length_5396_cov_29_650253 and NODE_191013_length_1042_cov_26_455927 and NODE_81876_length_1817_cov_30_374007)

16. Nitrate reductase (Menaquinol-8)
   2 H+ [cytosol] + Menaquinol 8 [cytosol] + Nitrate [cytosol] → H2O [cytosol] + 2 H+ [extracellular space] + Menaquinone 8 [cytosol] + Nitrite [cytosol]
   Genes: NODE_6227_length_8013_cov_28_077532

17. NADH dehydrogenase (menaquinone-8 & 3 protons) (periplasm), EC 1.6.5.3
   4 H+ [cytosol] + Menaquinone 8 [cytosol] + NADH [cytosol] → 3 H+ [periplasm] + Menaquinol 8 [cytosol] + NAD+ [cytosol]
   Genes: NODE_81876_length_1817_cov_30_374007 or (NODE_12902_length_5396_cov_29_650253 and NODE_81876_length_1817_cov_30_374007)

18. Nitrate reductase (Menaquinol-8) (periplasm)
   2 H+ [cytosol] + Menaquinol 8 [cytosol] + Nitrate [cytosol] → H2O [cytosol] + 2 H+ [periplasm] + Menaquinone 8 [cytosol] + Nitrite [cytosol]
   Genes: NODE_6227_length_8013_cov_28_077532

Genes: NODE_114026_length_1470_cov_20_951237, NODE_11650_length_5710_cov_28_934571, NODE_81876_length_1817_cov_30_374007, NODE_12902_length_5396_cov_29_650253, NODE_191013_length_1042_cov_26_455927, NODE_117847_length_1439_cov_32_681358, NODE_178432_length_1092_cov_28_083896, NODE_135324_length_1314_cov_31_409849, NODE_6227_length_8013_cov_28_077532, NODE_130155_length_1348_cov_28_102862, NODE_28168_length_3450_cov_29_007364, NODE_88931_length_1724_cov_29_016777, NODE_53438_length_2356_cov_30_764016, NODE_42850_length_2694_cov_28_488822, NODE_68639_length_2027_cov_18_779412